One subsystem of AGORA2 Streptococcus mutans N3209, a genome-scale metabolic model of Streptococcus mutans N3209, version 2.01: 15 reactions and 16 genes.

reaction | equation | compartment | EC | gene rule | PMID
dCMP deaminase irreversible | dCMP + H2O + H+ => dUMP + Ammonium | cytosol | - | SMU75_RS07310 | -
5-Nucleotidase (dUMP) | dUMP + H2O => Deoxyuridine + phosphate | cytosol | 3.1.3.5, 3.1.3.89 | SMU75_RS03400 | -
dCTP aminohydrolase (dUMP-forming) | dCTP + 2 H2O => dUMP + Ammonium + Diphosphate | cytosol | - | WP_002262221.1 or SMU75_RS09010 | -
NAD dependent dihydoorotic acid dehydrogenase | (S)-dihydroorotate + NAD+ => H+ + NADH + Orotate | cytosol | - | 857125.3.1555_10.peg or 857125.3.1556_11.peg | -
DUTP Diphosphatase | dUTP + H2O => dUMP + H+ + Diphosphate | cytosol | 3.6.1.-, 3.6.1.23, 3.6.1.9 | (SMU75_RS02690 or I6L88_RS07410 [WP_002265011.1]) or (SMU75_RS04330 or WP_002270787.1) | -
5-Nucleotidase (UMP) | H2O + UMP => phosphate + Uridine | cytosol | 3.1.3.5 | SMU75_RS03400 | -
Pyrimidine-Nucleoside Phosphorylase (Uracil) | phosphate + Uridine <=> alpha-D-Ribose 1-phosphate + uracil | cytosol | 2.4.2.2, 2.4.2.3 | (SMU75_RS09020 or WP_002273915.1) or SMU75_RS08420 | -
pyrimidine nucleoside phosphorylase cytosine | cytosine + alpha-D-Ribose 1-phosphate <=> Cytidine + phosphate | cytosol | 2.4.2.2 | WP_002273915.1 or SMU75_RS09020 | -
Cytidine Deaminase | Cytidine + H2O + H+ => Ammonium + Uridine | cytosol | 3.5.4.5 | (SMU75_RS09010 or WP_002262221.1) or SMU75_RS00780 | -
5-Nucleotidase (dCMP) | dCMP + H2O => Deoxycytidine + phosphate | cytosol | 3.1.3.5, 3.1.3.89 | SMU75_RS03400 | -
Deoxycytidine Deaminase | Deoxycytidine + H2O + H+ => Deoxyuridine + Ammonium | cytosol | 3.5.4.5 | (SMU75_RS09010 or WP_002262221.1) or SMU75_RS00780 | -
5-Nucleotidase (CMP) | CMP + H2O => Cytidine + phosphate | cytosol | 3.1.3.5, 3.1.3.91 | SMU75_RS03400 | -
5-Nucleotidase (dTMP) | dTMP + H2O => phosphate + Thymidine | cytosol | 3.1.3.35, 3.1.3.5, 3.1.3.89 | SMU75_RS03400 | -
5, 6-Dihydrouracil:NAD+ Oxidoreductase | 5,6-dihydrouracil + NAD+ => H+ + NADH + uracil | cytosol | 1.3.1.1 | WP_002271132.1 or SMU75_RS05035 | -
5, 6-Dihydrothymine:NAD+ Oxidoreductase | H+ + NADH + Thymine => 5,6-dihydrothymine + NAD+ | cytosol | 1.3.1.1 | WP_002271132.1 or SMU75_RS05035 | -

Subsystem: Pyrimidine catabolism